Aminosugar metabolism in Lactobacillus helveticus DPC 4571
Subsystem of AGORA 1.03 Lactobacillus helveticus DPC 4571, a genome-scale metabolic model of Lactobacillus helveticus DPC 4571. It holds 10 reactions and 9 genes.

- N-acetyl-D-glucosamine 6-phosphate(2-) + Water → acetate + D-Glucosamine 6-phosphate in the cytosol. N-Acetylglucosamine-6-Phosphate Deacetylase (EC 3.5.1.25), encoded by 405566.17.peg.541.
- D-Glucosamine 6-phosphate + Water → D-Fructose 6-phosphate + Ammonium in the cytosol. Glucosamine-6-Phosphate Deaminase (EC 3.5.99.6), encoded by 405566.17.peg.2226.
- D-Fructose 6-phosphate + L-glutamine → D-Glucosamine 6-phosphate + L-glutamate(1-) in the cytosol. Glutamine-Fructose-6-Phosphate Transaminase (EC 2.6.1.16), encoded by 405566.17.peg.518.
- N-Acetyl-D-glucosamine 1-phosphate + proton + UTP → Diphosphate + UDP-N-acetyl-alpha-D-glucosamine(2-) in the cytosol. UDP-N-Acetylglucosamine Diphosphorylase (EC 2.7.7.23), encoded by 405566.17.peg.252.
- UDP-N-acetyl-alpha-D-glucosamine(2-) ⇌ UDP-N-acetyl-D-mannosamine in the cytosol. UDP-N-acetylglucosamine 2-epimerase (EC 5.1.3.14), encoded by 405566.17.peg.690.
- UDP-N-acetyl-D-mannosamine + Undecaprenyl diphospho N-acetyl-glucosamine ⇌ N-Acetyl-beta-D-mannosaminyl-1,4-N-acetyl-D- glucosaminyldiphosphoundecaprenol + proton + UDP in the cytosol. beta-1,4-N-acetylmannosaminyltransferase, encoded by 405566.17.peg.567.
- Water + UDP-N-acetyl-alpha-D-glucosamine(2-) ⇌ N-acetyl-D-mannosamine + proton + UDP in the cytosol. UDP-N-acetyl-D-glucosamine 2-epimerase (Hydrolysis) (EC 3.2.1.183, 5.1.3.14, 5.1.3.7), encoded by 405566.17.peg.690.
- UDP-N-acetyl-alpha-D-glucosamine(2-) ⇌ UDP-N-acetyl-D-galactosamine(2-) in the cytosol. UDP-N-Acetylglucosamine 4-Epimerase (EC 5.1.3.2, 5.1.3.7), encoded by 405566.17.peg.1655.
- Phosphoenolpyruvate + UDP-N-acetyl-alpha-D-glucosamine(2-) ⇌ hydrogenphosphate + UDP-N-acetyl-3-O-(1-carboxyvinyl)-D-glucosamine in the cytosol. UDP-N-acetylglucosamine 1-carboxyvinyltransferase (EC 2.5.1.7), encoded by 405566.17.peg.264.
- UDP-D-galactose(2-) → UDP-D-galacto-1,4-furanose in the cytosol. UDPgalactopyranose mutase (EC 5.4.99.9), encoded by 405566.17.peg.1918.